Cardiolipin Biosynthesis CL(15:0/i-15:0/i-15:0/i-18:0) (SMP0223028)

Organism: Homo sapiens
Category: Metabolite Pathway / Metabolic

Summary
Cardiolipin (CL) is an important component of the inner mitochondrial membrane where it constitutes about 20% of the total lipid composition. It is essential for the optimal function of numerous enzymes that are involved in mitochondrial energy metabolism (Wikipedia). Cardiolipin biosynthesis occurs mainly in the mitochondria, but there also exists an alternative synthesis route for CDP-diacylglycerol that takes place in the endoplasmic reticulum. This second route may supplement this pathway. All membrane-localized enzymes are coloured dark green in the image. First, dihydroxyacetone phosphate (or glycerone phosphate) from glycolysis is used by the cytosolic enzyme glycerol-3-phosphate dehydrogenase [NAD(+)] to synthesize sn-glycerol 3-phosphate. Second, the mitochondrial outer membrane enzyme glycerol-3-phosphate acyltransferase esterifies an acyl-group to the sn-1 position of sn-glycerol 3-phosphate to form 1-acyl-sn-glycerol 3-phosphate (lysophosphatidic acid or LPA). Third, the enzyme 1-acyl-sn-glycerol-3-phosphate acyltransferase converts LPA into phosphatidic acid (PA or 1,2-diacyl-sn-glycerol 3-phosphate) by esterifying an acyl-group to the sn-2 position of the glycerol backbone. PA is then transferred to the inner mitochondrial membrane to continue cardiolipin synthesis. Fourth, magnesium-dependent phosphatidate cytidylyltransferase catalyzes the conversion of PA into CDP-diacylglycerol. Fifth, CDP-diacylglycerol--glycerol-3-phosphate 3-phosphatidyltransferase synthesizes phosphatidylglycerophosphate (PGP). Sixth, phosphatidylglycerophosphatase and protein-tyrosine phosphatase dephosphorylates PGP to form phosphatidylglycerol (PG). Last, cardiolipin synthase catalyzes the synthesis of cardiolipin by transferring a phosphatidyl group from a second CDP-diacylglycerol to PG. It requires a divalent metal cation cofactor.

Reactions among these elements
1. Dihydroxyacetone phosphate + NADH => Glycerol 3-phosphate + NAD; catalyst: Glycerol-3-phosphate dehydrogenase [NAD(+)], cytoplasmic (GPD1)
2. CDP-DG(15:0/15:0) + Glycerol 3-phosphate => PGP(15:0/15:0) + Cytidine monophosphate; catalyst: CDP-diacylglycerol--glycerol-3-phosphate 3-phosphatidyltransferase, mitochondrial

Proteins
Glycerol-3-phosphate dehydrogenase [NAD(+)], cytoplasmic (GPD1, P21695); 1-Acyl-sn-glycerol-3-phosphate acyltransferase epsilon (AGPAT5, Q9NUQ2); Phosphatidate cytidylyltransferase 2 (CDS2, O95674); CDP-diacylglycerol--glycerol-3-phosphate 3-phosphatidyltransferase, mitochondrial (PGS1, Q32NB8); Phosphatidylglycerophosphatase and protein-tyrosine phosphatase 1 (PTPMT1, Q8WUK0); Cardiolipin synthase (CRLS1, Q9UJA2); Glycerol-3-phosphate acyltransferase

Genes in the diagram
GPAM

Metabolites
CDP-DG(15:0/15:0); Coenzyme A; Cytidine monophosphate; Cytidine triphosphate; Dihydroxyacetone phosphate; Glycerol 3-phosphate; Hydrogen Ion; LysoPA(15:0/0:0); NAD; NADH; Oleoyl-CoA; PA(15:0/15:0); PG(16:0/16:0); PGP(15:0/15:0); Phosphate; Pyrophosphate; Tetradecanoyl-CoA ; Water

References
PMID 16678169, PMID 21173190, PMID 22409430, PMID 16460752, PMID 24549054, PMID 7772607, PMID 14702039, PMID 17974005